Sulfur cycle - Halalkaliarchaeum desulfuricum
KEGG pathway hdf01320
Organism: Halalkaliarchaeum desulfuricum (Prokaryotes > Archaea > Methanobacteriota > Halalkaliarchaeum)
The steps and any description are KEGG's general ones. This genome's genes are matched to them by orthology.
Class: Pathway map

## Reactions
- 3'-Phosphoadenylyl sulfate => Sulfite. Thioredoxin + 3'-Phosphoadenylyl sulfate <=> Thioredoxin disulfide + Sulfite + Adenosine 3',5'-bisphosphate (R02021, EC 1.8.4.8). Catalysed by phosphoadenosine phosphosulfate reductase: cysH (AArcSl_1842).
- Hydrogen sulfide => L-Cysteine. O-Acetyl-L-serine + Hydrogen sulfide <=> L-Cysteine + Acetate (R00897, EC 2.5.1.47). Catalysed by cysteine synthase: cysK (AArcSl_0630), cysK3 (AArcSl_1574), cysK4 (AArcSl_2492).

## Modules complete in this genome
- Cysteine biosynthesis, serine => cysteine (M00021)
